One subsystem of AGORA2 Escherichia coli KO11, a genome-scale metabolic model of Escherichia coli KO11, version 2.01: 14 reactions and 14 genes.

1. 4-amino-5-hydroxymethyl-2-methylpyrimidine synthetase
   5-amino-1-(5-phospho-D-ribosyl)imidazole + H2O → 4-Amino-5-hydroxymethyl-2-methylpyrimidine + glycolaldehyde + 0.5 O2 + phosphate  (cytosol)
   Genes: KO11_RS02505
   MetaNetX MNXR80464

2. hydroxymethylpyrimidine kinase (ATP), EC 2.7.1.49
   4-Amino-5-hydroxymethyl-2-methylpyrimidine + ATP → 4-Amino-2-methyl-5-phosphomethylpyrimidine + ADP + H+  (cytosol)
   Genes: KO11_RS12725
   MetaNetX MNXR2985

3. phosphomethylpyrimidine kinase, EC 2.7.4.7
   4-Amino-2-methyl-5-phosphomethylpyrimidine + ATP → 2-Methyl-4-amino-5-hydroxymethylpyrimidine diphosphate + ADP  (cytosol)
   Genes: 595495.5.1681_18.peg
   MetaNetX MNXR69768

4. thiamine-phosphate diphosphorylase, EC 2.5.1.3
   2-Methyl-4-amino-5-hydroxymethylpyrimidine diphosphate + 4-Methyl-5-(2-phosphoethyl)-thiazole + H+ → Diphosphate + Thiamin monophosphate  (cytosol)
   Genes: KO11_RS02510
   MetaNetX MNXR55960

5. Thiamin Phosphatase, EC 3.1.3.1, 3.1.3.100, 3.1.3.2
   H2O + Thiamin monophosphate → phosphate + Thiamin  (cytosol)
   KEGG R02135; MetaNetX MNXR104823

6. thiamine kinase, EC 2.7.1.89
   ATP + Thiamin → ADP + H+ + Thiamin monophosphate  (cytosol)
   Genes: KO11_RS18015

7. thiamine-phosphate kinase, EC 2.7.4.16
   ATP + Thiamin monophosphate → ADP + Thiamine diphosphate  (cytosol)
   Genes: KO11_RS22520

8. Thiamine-phosphate diphosphorylase
   2-Methyl-4-amino-5-hydroxymethylpyrimidine diphosphate + 4-Methyl-5-[2-(phosphonooxy)ethyl]-1,3-thiazole-2-carboxylate + 2 H+ ⇌ CO2 + Diphosphate + Thiamin monophosphate  (cytosol)
   Genes: 595495.5.4400_5.peg

9. 4-amino-2-methyl-5-phosphomethylpyrimidine synthetase
   5-amino-1-(5-phospho-D-ribosyl)imidazole + H2O + NAD+ → 4-Amino-2-methyl-5-phosphomethylpyrimidine + 2 Formate + 3 H+ + NADH  (cytosol)
   MetaNetX MNXR68362

10. 4-amino-2-methyl-5-phosphomethylpyrimidine synthetase
   5-amino-1-(5-phospho-D-ribosyl)imidazole + S-Adenosyl-L-methionine → 4-Amino-2-methyl-5-phosphomethylpyrimidine + carbon monoxide + 5-Deoxyadenosine + Formate + 2 H+ + L-methionine  (cytosol)
   Genes: 595495.5.4399_16.peg

11. hydroxyethylthiazole kinase, EC 2.7.1.50
   4-Methyl-5-(2-hydroxyethyl)-thiazole + ATP → 4-Methyl-5-(2-phosphoethyl)-thiazole + ADP + H+  (cytosol)
   Genes: KO11_RS12720
   MetaNetX MNXR2946

12. tRNA uracil 4-sulfurtransferase
   Adenylyl-[ThiS protein] + S-sulfanylcysteine-[IscS protein] + NADPH ⇌ AMP + HS-[IscS protein] + NADP+ + Thiocarboxy-[ThiS protein]  (cytosol)
   Genes: 595495.5.3472_21.peg

13. Thiazole synthase
   1-deoxy-D-xylulose 5-phosphate + Iminoglycine + Thiocarboxy-[ThiS protein] ⇌ 2-[(2R,5Z)-2-Carboxy-4-methylthiazol-5(2H)-ylidene]ethyl phosphate + 2 H2O + H+ + [ThiS protein]  (cytosol)
   Genes: 595495.5.4403.peg

14. thiazole phosphate synthesis
   ATP + L-cysteine + 1-deoxy-D-xylulose 5-phosphate + L-tyrosine → 4-Hydroxy-benzyl alcohol + 4-Methyl-5-(2-phosphoethyl)-thiazole + L-alanine + AMP + CO2 + H2O + H+ + Diphosphate  (cytosol)
   Genes: KO11_RS02520 and unknown gene and KO11_RS02515 and unknown gene and KO11_RS02525 and unknown gene
   MetaNetX MNXR69971

Genes: KO11_RS02505, 595495.5.4399_16.peg, 595495.5.4403.peg, KO11_RS12720, KO11_RS12725, 595495.5.1681_18.peg, 595495.5.3472_21.peg, KO11_RS02520, KO11_RS02515, KO11_RS02525, KO11_RS18015, KO11_RS22520, KO11_RS02510, 595495.5.4400_5.peg

Subsystem: Thiamine metabolism